Bacteroides_36 (cgj-tang/MAMBO_MCMC_run): Histidine metabolism
Organism: an organism or community that the file does not name
10 reactions and 8 genes.
The model file names no subsystems; reactions are grouped by the subsystem or pathway that their identifiers have in BiGG, VMH, KEGG or MetaCyc, so a group may be only a fragment of its pathway.

1. L-Histidinol-phosphate phosphohydrolase, EC 3.1.3.15
   H2O + L-histidinol-phosphate → Phosphate + H+ + L-Histidinol  (cytosol_0)
   Genes: kb|g.1754.peg.1202

2. L-Histidinol:NAD+ oxidoreductase, EC 1.1.1.23
   NAD + L-Histidinol ⇌ NADH + H+ + L-Histidinal  (cytosol_0)
   Genes: kb|g.1754.peg.1708

3. L-Histidinal:NAD+ oxidoreductase, EC 1.1.1.23
   H2O + NAD + L-Histidinal → NADH + 2 H+ + L-Histidine  (cytosol_0)
   Genes: kb|g.1754.peg.1708

4. 5-Amino-2-oxopentanoate:2-oxoglutarate aminotransferase, EC 2.6.1.9
   2-Oxoglutarate + L-histidinol-phosphate ⇌ L-Glutamate + imidazole acetol-phosphate  (cytosol_0)
   Genes: (kb|g.1754.peg.1834) and unknown gene

5. 1-(5-Phospho-D-ribosyl)-ATP:pyrophosphate phosphoribosyl-transferase, EC 2.4.2.17
   ATP + PRPP → PPi + Phosphoribosyl-ATP  (cytosol_0)
   Genes: kb|g.1754.peg.1292

6. Phosphoribosyl-ATP pyrophosphohydrolase, EC 3.6.1.31
   H2O + Phosphoribosyl-ATP → PPi + Phosphoribosyl-AMP  (cytosol_0)
   Genes: (kb|g.1754.peg.1260) and (kb|g.1754.peg.1260)

7. 1-(5-phospho-D-ribosyl)-AMP 1,6-hydrolase, EC 3.5.4.19
   H2O + Phosphoribosyl-AMP ⇌ phosphoribosylformiminoaicar-phosphate  (cytosol_0)
   Genes: (kb|g.1754.peg.1260) and (kb|g.1754.peg.1260)

8. N-(5'-Phospho-D-ribosylformimino)-5-amino-1-, EC 5.3.1.16
   phosphoribosylformiminoaicar-phosphate ⇌ phosphoribulosylformimino-AICAR-phosphate  (cytosol_0)
   Genes: kb|g.1754.peg.1991

9. Imidazole-glycerol-3-phosphate synthase, EC 2.4.2.-, 4.1.3.-, 4.3.2.10
   L-Glutamine + phosphoribulosylformimino-AICAR-phosphate → L-Glutamate + H+ + D-erythro-imidazol-glycerol-phosphate + AICAR  (cytosol_0)
   Genes: (kb|g.1754.peg.1850) and (kb|g.1754.peg.1799)

10. D-erythro-1-(Imidazol-4-yl)glycerol 3-phosphate hydro-lyase, EC 4.2.1.19
   D-erythro-imidazol-glycerol-phosphate → H2O + imidazole acetol-phosphate  (cytosol_0)
   Genes: kb|g.1754.peg.1202